SRR9275357.asm1 (Gibbons-Lab/2021_microbiome_course_data): Histidine metabolism
Organism: an organism or community that the file does not name
16 reactions and 13 genes.
The model file names no subsystems; reactions are grouped by the subsystem or pathway that their identifiers have in BiGG, VMH, KEGG or MetaCyc, so a group may be only a fragment of its pathway.

1. Phosphoribosylpyrophosphate synthetase (PRPPS), EC 2.7.6.1
   ATP + Alpha-D-Ribose 5-phosphate <=> AMP + H+ + 5-Phospho-alpha-D-ribose 1-diphosphate  (cytosol)
   Genes: k141_1_16 or k141_31_81

2. ATP phosphoribosyltransferase (ATPPRT), EC 2.4.2.17
   ATP + 5-Phospho-alpha-D-ribose 1-diphosphate => Diphosphate + 1-(5-Phosphoribosyl)-ATP  (cytosol)
   Genes: k141_37_18

3. Phosphoribosyl-ATP pyrophosphatase (PRATPP), EC 3.6.1.31
   H2O + 1-(5-Phosphoribosyl)-ATP => H+ + Diphosphate + 1-(5-Phosphoribosyl)-AMP  (cytosol)
   Genes: k141_29_10 or k141_37_19 or k141_4_35

4. Phosphoribosyl-AMP cyclohydrolase (PRAMPC), EC 3.5.4.19
   H2O + 1-(5-Phosphoribosyl)-AMP => 1-(5-Phosphoribosyl)-5-[(5-phosphoribosylamino)methylideneamino]imidazole-4-carboxamide  (cytosol)
   Genes: k141_29_10 or k141_4_35

5. 1-(5-phosphoribosyl)-5-[(5-phosphoribosylamino)methylideneamino)imidazole-4-carboxamide isomerase (PRMICI), EC 5.3.1.16
   1-(5-Phosphoribosyl)-5-[(5-phosphoribosylamino)methylideneamino]imidazole-4-carboxamide <=> 5-[(5-phospho-1-deoxyribulos-1-ylamino)methylideneamino]-1-(5-phosphoribosyl)imidazole-4-carboxamide  (cytosol)
   Genes: k141_29_11 or k141_4_30

6. Imidazole-glycerol-3-phosphate synthase (IG3PS), EC 2.4.2.-, 4.1.3.-
   L-Glutamine + 5-[(5-phospho-1-deoxyribulos-1-ylamino)methylideneamino]-1-(5-phosphoribosyl)imidazole-4-carboxamide => 5-Amino-1-(5-Phospho-D-ribosyl)imidazole-4-carboxamide + D-erythro-1-(Imidazol-4-yl)glycerol 3-phosphate + L-Glutamate + H+  (cytosol)
   Genes: k141_29_11 or (k141_29_11 and k141_4_31)

7. Imidazoleglycerol-phosphate dehydratase (IGPDH), EC 4.2.1.19
   D-erythro-1-(Imidazol-4-yl)glycerol 3-phosphate => H2O + 3-(Imidazol-4-yl)-2-oxopropyl phosphate  (cytosol)
   Genes: k141_4_33

8. Histidinol-phosphate transaminase (HSTPT), EC 2.6.1.9
   L-Glutamate + 3-(Imidazol-4-yl)-2-oxopropyl phosphate => 2-Oxoglutarate + L-Histidinol phosphate  (cytosol)
   Genes: k141_4_31 or k141_4_34 or k141_56_16

9. Histidinol-phosphatase (HISTP), EC 3.1.3.15
   H2O + L-Histidinol phosphate => L-Histidinol + Phosphate  (cytosol)
   Genes: k141_4_33

10. Histidinol dehydrogenase, cytosol (HDH), EC 1.1.1.23
   H2O + L-Histidinol + 2 NAD+ => 3 H+ + L-Histidine + 2 NADH  (cytosol)
   Genes: k141_4_35

11. Histidase r (HISDr), EC 4.3.1.3
   L-Histidine => Ammonium + Urocanate  (cytosol)
   Genes: k141_8_13

12. Urocanase (URCN), EC 4.2.1.49
   H2O + Urocanate => 4-Imidazolone-5-propanoate  (cytosol)

13. Imidazolonepropionase (IZPN), EC 3.5.2.7
   4-Imidazolone-5-propanoate + H2O => N-Formimidoyl-L-glutamate  (cytosol)

14. Histidinol dehydrogenase (HISTD), EC 1.1.1.23
   H2O + L-Histidinol + 2 NAD+ => 3 H+ + L-Histidine + 2 NADH  (cytosol)
   Genes: k141_4_35

15. Histidinol dehydrogenase step (Histidinal forming) (HISTDa)
   L-Histidinol + NAD+ <=> H+ + L-histidinal + NADH  (cytosol)
   Genes: k141_4_35

16. Histidinol dehydrogenase (histidine forming) (HISTDb)
   H2O + L-histidinal + NAD+ => 2 H+ + L-Histidine + NADH  (cytosol)
   Genes: k141_4_35

Genes: k141_37_18, k141_4_35, k141_8_13, k141_4_33, k141_4_31, k141_4_34, k141_56_16, k141_29_11, k141_29_10, k141_37_19, k141_4_30, k141_1_16, k141_31_81